Lactobacillus plantarum strain P76 (Tjmoutinho/Lactobacillus): Glyoxylate and dicarboxylate metabolism
Organism: Lactiplantibacillus plantarum
7 reactions and 7 genes.
The model file names no subsystems; reactions are grouped by the subsystem or pathway that their identifiers have in BiGG, VMH, KEGG or MetaCyc, so a group may be only a fragment of its pathway.

- NAD + Glycerate ⇌ NADH + H+ + Tartronate semialdehyde in the cytosol. (R)-Glycerate:NAD+ oxidoreductase (EC 1.1.1.60), encoded by 1590_._335_._peg_._2199 or 1590_._335_._peg_._2199.
- NADP + Glycerate ⇌ NADPH + H+ + Tartronate semialdehyde in the cytosol. (R)-Glycerate:NADP+ oxidoreductase (EC 1.1.1.60), encoded by 1590_._335_._peg_._2199 or 1590_._335_._peg_._2199.
- Tartrate → H2O + Oxaloacetate in the cytosol. (R,R)-tartrate hydro-lyase (oxaloacetate-forming) (EC 4.2.1.32), encoded by 1590_._335_._peg_._1559 or 1590_._335_._peg_._1560.
- NADP + Glycolate ⇌ NADPH + Glyoxalate + H+ in the cytosol. Glycolate:NADP+ oxidoreductase (EC 1.1.1.26, 1.1.1.79), encoded by 1590_._335_._peg_._1212 and 1590_._335_._peg_._1212.
- NAD + Glycolate ⇌ NADH + Glyoxalate + H+ in the cytosol. Glycolate:NAD+ oxidoreductase (EC 1.1.1.26, 1.1.1.29, 1.1.99.14), encoded by (1590_._335_._peg_._1212 and 1590_._335_._peg_._1212) or 1590_._335_._peg_._1212.
- NAD + Glycine + Tetrahydrofolate ⇌ NADH + CO2 + NH3 + 5-10-Methylenetetrahydrofolate in the cytosol. glycine synthase (EC 1.4.4.2, 1.8.1.4, 2.1.2.10), encoded by 1590_._335_._peg_._1753.
- H+ + Hydroxypyruvate ⇌ CO2 + Glycolaldehyde in the cytosol. hydroxypyruvate carboxy-lyase (glycolaldehyde-forming) (EC 4.1.1.40), encoded by 1590_._335_._peg_._1872 or 1590_._335_._peg_._2630.